Organism: Homo sapiens
Category: Metabolite Pathway / Metabolic

Description
A triglyceride (TG, triacylglycerol, TAG, or triacylglyceride) is an ester derived from glycerol and three fatty acids. Triglycerides are the main constituents of body fat in humans and other animals, as well as vegetable fat. They are also present in the blood to enable the bidirectional transference of adipose fat and blood glucose from the liver, and are a major component of human skin oils. (Wikipedia) De novo biosynthesis of triglycerides is also known as the phosphatidic acid pathway, and it is mainly associated with the liver and adipose tissue. All membrane-localized enzymes are coloured dark green in the image. First, dihydroxyacetone phosphate (or glycerone phosphate) from glycolysis is used by the cytosolic enzyme glycerol-3-phosphate dehydrogenase [NAD(+)] to synthesize sn-glycerol 3-phosphate. Second, the mitochondrial outer membrane enzyme glycerol-3-phosphate acyltransferase esterifies an acyl-group to the sn-1 position of sn-glycerol 3-phosphate to form 1-acyl-sn-glycerol 3-phosphate (lysophosphatidic acid or LPA). The next three steps are localized to the endoplasmic reticulum membrane. The enzyme 1-acyl-sn-glycerol-3-phosphate acyltransferase converts LPA into phosphatidic acid (1,2-diacyl-sn-glycerol 3-phosphate) by esterifying an acyl-group to the sn-2 position of the glycerol backbone. Next, magnesium-dependent phosphatidate phosphatase catalyzes the conversion of phosphatidic acid into diacylglycerol. Last, the enzyme diacylglycerol O-acyltransferase synthesizes triacylglycerol from diacylglycerol and a fatty acyl-CoA.

Reactions and transport
1. NADH + Dihydroxyacetone phosphate + Hydrogen Ion => NAD + Glycerol 3-phosphate; enzyme: Glycerol-3-phosphate dehydrogenase [NAD(+)], cytoplasmic (GPD1)
2. Myristoleoyl-CoA + Glycerol 3-phosphate => Coenzyme A + LPA(14:1(9Z)/0:0); enzyme: Glycerol-3-phosphate acyltransferase 1, mitochondrial (GPAM)
3. Clupanodonoyl-CoA + LPA(14:1(9Z)/0:0) => Coenzyme A + PA(14:1(9Z)/22:5(7Z,10Z,13Z,16Z,19Z)); enzyme: 1-acyl-sn-glycerol-3-phosphate acyltransferase alpha (AGPAT1)
4. Water + PA(14:1(9Z)/22:5(7Z,10Z,13Z,16Z,19Z)) => DG(14:1(9Z)/22:5(7Z,10Z,13Z,16Z,19Z)/0:0) + Phosphate; enzyme: Phosphatidate phosphatase LPIN1 (LPIN1)
5. DG(14:1(9Z)/22:5(7Z,10Z,13Z,16Z,19Z)/0:0) + Erucoyl-CoA => Coenzyme A + TG(14:1(9Z)/22:5(7Z,10Z,13Z,16Z,19Z)/22:1(13Z)); enzyme: Diacylglycerol O-acyltransferase 1 (DGAT1)

Linked pathways
Glycolysis via Dihydroxyacetone phosphate

Proteins
Glycerol-3-phosphate acyltransferase 1, mitochondrial (GPAM, Q9HCL2); Glycerol-3-phosphate dehydrogenase [NAD(+)], cytoplasmic (GPD1, P21695); 1-acyl-sn-glycerol-3-phosphate acyltransferase alpha (AGPAT1, Q99943); Diacylglycerol O-acyltransferase 1 (DGAT1, O75907); Phosphatidate phosphatase LPIN1 (LPIN1, Q14693)

Metabolites
Clupanodonoyl-CoA; Coenzyme A; DG(14:1(9Z)/22:5(7Z,10Z,13Z,16Z,19Z)/0:0); Dihydroxyacetone phosphate; Erucoyl-CoA; Glycerol 3-phosphate; Hydrogen Ion; LPA(14:1(9Z)/0:0); Myristoleoyl-CoA; NAD; NADH; PA(14:1(9Z)/22:5(7Z,10Z,13Z,16Z,19Z)); Phosphate; TG(14:1(9Z)/22:5(7Z,10Z,13Z,16Z,19Z)/22:1(13Z)); Water

References
PMID 18238778, PMID 21873652, PMID 16214399, PMID 8944226, PMID 24549054, PMID 7772607, PMID 14702039, PMID 17974005

Pathway: De Novo Triacylglycerol Biosynthesis TG(14:1(9Z)/22:5(7Z,10Z,13Z,16Z,19Z)/22:1(13Z)) (SMP0021146, PW022021)